Pathway: Glutathione metabolism - Jeongeupia sp. USM3
KEGG pathway jeu00480
Organism: Jeongeupia sp. USM3 (Prokaryotes > Bacteria > Betaproteobacteria > Jeongeupia)
Genes are placed on KEGG's reference pathway by orthology. The organism may not use every step.
Class: Metabolism > Metabolism of other amino acids

[Glutathione biosynthesis, glutamate => glutathione (module M00118, complete in this genome)]
(1) L-Glutamate => gamma-L-Glutamyl-L-cysteine. ATP + L-Glutamate + L-Cysteine <=> ADP + Orthophosphate + gamma-L-Glutamyl-L-cysteine (R00894, EC 6.3.2.2). Catalysed by glutamate---cysteine ligase: BJP62_09700; glutamate---cysteine ligase / carboxylate-amine ligase: BJP62_15195.
(2) gamma-L-Glutamyl-L-cysteine => Glutathione. ATP + gamma-L-Glutamyl-L-cysteine + Glycine <=> ADP + Orthophosphate + Glutathione (R00497, EC 6.3.2.3). Catalysed by glutathione synthase: BJP62_09705.

[Further reactions]
- 5-Oxoproline => L-Glutamate. ATP + 5-Oxoproline + 2 H2O <=> ADP + Orthophosphate + L-Glutamate (R00251, EC 3.5.2.9). Catalysed by 5-oxoprolinase (ATP-hydrolysing) subunit A: BJP62_07530; 5-oxoprolinase (ATP-hydrolysing) subunit B: BJP62_07540; 5-oxoprolinase (ATP-hydrolysing) subunit C: BJP62_07535.
- NADPH + Glutathione disulfide => NADP+ + Glutathione. 2 Glutathione + NADP+ <=> Glutathione disulfide + NADPH + H+ (R00115, EC 1.8.1.7). Catalysed by glutathione reductase (NADPH): BJP62_14025.
- Glutathione => Glutathione disulfide. Hydrogen peroxide + 2 Glutathione <=> Glutathione disulfide + 2 H2O (R00274, EC 1.11.1.9). Catalysed by glutathione peroxidase: BJP62_15660, BJP62_16250.
- Glutathione => Cys-Gly + L-Glutamate. Glutathione + H2O <=> Cys-Gly + L-Glutamate (R00494, EC 3.4.19.13). Catalysed by gamma-glutamyltranspeptidase / glutathione hydrolase: BJP62_06245.
- Cys-Gly => Glycine + L-Cysteine. Cys-Gly + H2O <=> L-Cysteine + Glycine (R00899, EC 3.4.11.1, 3.4.11.2, 3.4.13.-). Catalysed by leucyl aminopeptidase: BJP62_08740; aminopeptidase N: BJP62_17470; dipeptidase D: BJP62_04070.
- Glutathione + L-Amino acid => (5-L-Glutamyl)-L-amino acid + Cys-Gly. Glutathione + L-Amino acid <=> Cys-Gly + (5-L-Glutamyl)-L-amino acid (R01262, EC 2.3.2.2). Catalysed by gamma-glutamyltranspeptidase / glutathione hydrolase: BJP62_06245.
- RX + Glutathione => R-S-Glutathione. RX + Glutathione <=> Halide + R-S-Glutathione (R03522, EC 2.5.1.18). Catalysed by glutathione S-transferase: BJP62_07985, BJP62_10210, BJP62_08600, BJP62_13865, BJP62_09905.
- R-S-Glutathione => R-S-Cysteinylglycine + L-Glutamate. R-S-Glutathione + H2O <=> R-S-Cysteinylglycine + L-Glutamate (R03916, EC 2.3.2.2). Catalysed by gamma-glutamyltranspeptidase / glutathione hydrolase: BJP62_06245.
- R-S-Cysteinylglycine => S-Substituted L-cysteine + Glycine. R-S-Cysteinylglycine + H2O <=> S-Substituted L-cysteine + Glycine (R04951, EC 3.4.11.1, 3.4.11.2, 3.4.13.-). Catalysed by leucyl aminopeptidase: BJP62_08740; aminopeptidase N: BJP62_17470; dipeptidase D: BJP62_04070.
- Glutathione => Glutathione disulfide. 2 Glutathione + ROOH <=> Glutathione disulfide + H2O + ROH (R12578, EC 1.11.1.27). Catalysed by glutathione-dependent peroxiredoxin: BJP62_11860.
- NADP+ => NADPH. Isocitrate + NADP+ <=> 2-Oxoglutarate + CO2 + NADPH + H+ (R00267, EC 1.1.1.42). Catalysed by isocitrate dehydrogenase: BJP62_14570.
- NADP+ => NADPH. 6-Phospho-D-gluconate + NADP+ <=> D-Ribulose 5-phosphate + CO2 + NADPH + H+ (R01528, EC 1.1.1.44). Catalysed by 6-phosphogluconate dehydrogenase: BJP62_12115.
- NADP+ => NADPH. beta-D-Glucose 6-phosphate + NADP+ <=> D-Glucono-1,5-lactone 6-phosphate + NADPH + H+ (R02736, EC 1.1.1.363, 1.1.1.49). Catalysed by glucose-6-phosphate 1-dehydrogenase: BJP62_16300.
- Putrescine => Spermidine. S-Adenosylmethioninamine + Putrescine <=> 5'-Methylthioadenosine + Spermidine (R01920, EC 2.5.1.16). Catalysed by spermidine synthase: BJP62_09055.
- Cadaverine => Aminopropylcadaverine. S-Adenosylmethioninamine + Cadaverine <=> 5'-Methylthioadenosine + Aminopropylcadaverine (R08359, EC 2.5.1.16). Catalysed by spermidine synthase: BJP62_09055.

[Compounds on the reference map, across all species]
NADPH; NADP+; Acetyl-CoA; L-Glutamate; Glycine; Glutathione; Ascorbate; L-Ornithine; L-Cysteine; Glutathione disulfide; Putrescine; L-Amino acid; Spermidine; gamma-L-Glutamyl-L-cysteine; Spermine; RX; Cys-Gly; Cadaverine; 5-Oxoproline; Trypanothione; R-S-Glutathione; Trypanothione disulfide; Bis-gamma-glutamylcystine; (5-L-Glutamyl)-L-amino acid; Dehydroascorbate; S-Substituted L-cysteine; S-Substituted N-acetyl-L-cysteine; R-S-Cysteinylglycine; Glutathionylspermidine; Glutathionylspermine; Bis(glutathionyl)spermine; Bis(glutathionyl)spermine disulfide; Aminopropylcadaverine; Glutathionylaminopropylcadaverine; Homotrypanothione; Homotrypanothione disulfide; Tryparedoxin; Tryparedoxin disulfide

[Modules complete in this genome]
- Glutathione biosynthesis, glutamate => glutathione (M00118)

[Related pathways]
- Arginine biosynthesis; Alanine, aspartate and glutamate metabolism; Cysteine and methionine metabolism; Taurine and hypotaurine metabolism; Cyanoamino acid metabolism
